# Cardiolipin Biosynthesis CL(i-13:0/i-20:0/i-13:0/i-12:0) (SMP0059636, PW060575)

Organism: Homo sapiens
Category: Disease

## Summary
Cardiolipin (CL) is an important component of the inner mitochondrial membrane where it constitutes about 20% of the total lipid composition. It is essential for the optimal function of numerous enzymes that are involved in mitochondrial energy metabolism. (Wikipedia) Cardiolipin biosynthesis occurs mainly in the mitochondria, but there also exists an alternative synthesis route for CDP-diacylglycerol that takes place in the endoplasmic reticulum. This second route may supplement this pathway. All membrane-localized enzymes are coloured dark green in the image. First, dihydroxyacetone phosphate (or glycerone phosphate) from glycolysis is used by the cytosolic enzyme glycerol-3-phosphate dehydrogenase [NAD(+)] to synthesize sn-glycerol 3-phosphate. Second, the mitochondrial outer membrane enzyme glycerol-3-phosphate acyltransferase esterifies an acyl-group to the sn-1 position of sn-glycerol 3-phosphate to form 1-acyl-sn-glycerol 3-phosphate (lysophosphatidic acid or LPA). Third, the enzyme 1-acyl-sn-glycerol-3-phosphate acyltransferase converts LPA into phosphatidic acid (PA or 1,2-diacyl-sn-glycerol 3-phosphate) by esterifying an acyl-group to the sn-2 position of the glycerol backbone. PA is then transferred to the inner mitochondrial membrane to continue cardiolipin synthesis. Fourth, magnesium-dependent phosphatidate cytidylyltransferase catalyzes the conversion of PA into CDP-diacylglycerol. Fifth, CDP-diacylglycerol--glycerol-3-phosphate 3-phosphatidyltransferase synthesizes phosphatidylglycerophosphate (PGP). Sixth, phosphatidylglycerophosphatase and protein-tyrosine phosphatase dephosphorylates PGP to form phosphatidylglycerol (PG). Last, cardiolipin synthase catalyzes the synthesis of cardiolipin by transferring a phosphatidyl group from a second CDP-diacylglycerol to PG. It requires a divalent metal cation cofactor. Newly synthesized cardiolipins undergo remodeling, a process carried out by the enzyme tafazzin. A mutated tafazzin gene disrupts this post-synthetic remodeling and causes Barth syndrome (BTHS), an X-linked human disease (PMID: 16973164). BTHS patients seem to lack acyl specificity and consequently, many potential cardiolipin species can exist (PMID: 16226238).

## Reactions and transport
1. NADH + Dihydroxyacetone phosphate + Hydrogen Ion => NAD + Glycerol 3-phosphate; catalyst: Glycerol-3-phosphate dehydrogenase [NAD(+)], cytoplasmic (GPD1)
2. Isotridecanoyl-CoA + Glycerol 3-phosphate => Coenzyme A + LPA(i-13:0/0:0); catalyst: Glycerol-3-phosphate acyltransferase 1, mitochondrial (GPAM)
3. LPA(i-13:0/0:0) + Isoeicosanoyl-CoA => Coenzyme A + PA(i-13:0/i-20:0); catalyst: 1-acyl-sn-glycerol-3-phosphate acyltransferase epsilon (AGPAT5)
4. Cytidine triphosphate + PA(i-13:0/i-20:0) => CDP-DG(i-13:0/i-20:0) + Pyrophosphate; catalyst: Phosphatidate cytidylyltransferase 2 (CDS2); EC 2.7.7.41
5. CDP-DG(i-13:0/i-20:0) + Glycerol 3-phosphate => Cytidine monophosphate + PGP(i-13:0/i-20:0); catalyst: CDP-diacylglycerol--glycerol-3-phosphate 3-phosphatidyltransferase, mitochondrial (PGS1); EC 2.7.8.5
6. Water + PGP(i-13:0/i-20:0) => PG(i-13:0/i-20:0) + Phosphate; catalyst: Phosphatidylglycerophosphatase and protein-tyrosine phosphatase 1 (PTPMT1)
7. CDP-DG(i-13:0/i-12:0) + PG(i-13:0/i-20:0) => Cytidine monophosphate + CL(i-13:0/i-20:0/i-13:0/i-12:0); catalyst: Cardiolipin synthase (CRLS1)

## Linked pathways
Glycolysis via Dihydroxyacetone phosphate

## Proteins
Phosphatidate cytidylyltransferase 2 (CDS2, O95674); Cardiolipin synthase (CRLS1, Q9UJA2); CDP-diacylglycerol--glycerol-3-phosphate 3-phosphatidyltransferase, mitochondrial (PGS1, Q32NB8); Glycerol-3-phosphate acyltransferase 1, mitochondrial (GPAM, Q9HCL2); Glycerol-3-phosphate dehydrogenase [NAD(+)], cytoplasmic (GPD1, P21695); Phosphatidylglycerophosphatase and protein-tyrosine phosphatase 1 (PTPMT1, Q8WUK0); 1-acyl-sn-glycerol-3-phosphate acyltransferase epsilon (AGPAT5, Q9NUQ2)

## Metabolites
CDP-DG(i-13:0/i-12:0); CDP-DG(i-13:0/i-20:0); CL(i-13:0/i-20:0/i-13:0/i-12:0); Coenzyme A; Cytidine monophosphate; Cytidine triphosphate; Dihydroxyacetone phosphate; Glycerol 3-phosphate; Hydrogen Ion; Isoeicosanoyl-CoA; Isotridecanoyl-CoA; LPA(i-13:0/0:0); NAD; NADH; PA(i-13:0/i-20:0); PG(i-13:0/i-20:0); PGP(i-13:0/i-20:0); Phosphate; Pyrophosphate; Water

## References
PMID 16678169, PMID 21173190, PMID 22409430, PMID 18238778, PMID 16460752, PMID 24549054, PMID 7772607, PMID 14702039, PMID 17974005